One subsystem of KBase model GCF_000014825.1, a genome-scale metabolic model of Rhodopseudomonas palustris BisA53: 5 reactions and 8 genes.
The model file names no subsystems; reactions are grouped by the subsystem or pathway that their identifiers have in BiGG, VMH, KEGG or MetaCyc, so a group may be only a fragment of its pathway.

1. ATP:D-fructose-1-phosphate 6-phosphotransferase, EC 2.7.1.56
   ATP + D-fructose-1-phosphate ⇌ ADP + H+ + D-fructose-1,6-bisphosphate  (cytosol)
   Genes: RPE_RS03850

2. D-Fructose 1-phosphate D-glyceraldehyde-3-phosphate-lyase, EC 4.1.2.13
   D-fructose-1-phosphate ⇌ Glycerone-phosphate + D-Glyceraldehyde  (cytosol)
   Genes: RPE_RS13465

3. D-Mannose 6-phosphate 1,6-phosphomutase, EC 5.4.2.8
   D-mannose-6-phosphate ⇌ D-Mannose1-phosphate  (cytosol)
   Genes: RPE_RS17490 and RPE_RS21375

4. GDP:D-mannose-1-phosphate guanylyltransferase, EC 2.7.7.22
   GDP + D-Mannose1-phosphate ⇌ Phosphate + GDP-mannose  (cytosol)
   Genes: RPE_RS17515 and RPE_RS21345

5. GDP-mannose 4,6-hydro-lyase (GDP-4-dehydro-6-deoxy-D-mannose-forming), EC 4.2.1.47
   GDP-mannose → H2O + GDP-4-dehydro-D-rhamnose  (cytosol)
   Genes: RPE_RS21290 and RPE_RS21285

Genes: RPE_RS21290, RPE_RS21285, RPE_RS03850, RPE_RS13465, RPE_RS17515, RPE_RS21345, RPE_RS17490, RPE_RS21375

Subsystem: Fructose and mannose metabolism